Cyanoamino acid metabolism - Methylobacterium sp. DM1
KEGG pathway metd00460
Organism: Methylobacterium sp. DM1 (Prokaryotes > Bacteria > Alphaproteobacteria > Methylobacterium)
Projected from a reference pathway through KEGG orthologs, so not all of it need apply to this organism.
Only part of this genome's gene assignments is listed here.
Class: Metabolism > Metabolism of other amino acids

Reactions
- Formamide => Ammonia. Formamide + H2O <=> Formate + Ammonia (R00524, EC 3.5.1.49). Catalysed by formamidase: C0214_18525.
- L-Asparagine => L-Aspartate. L-Asparagine + H2O <=> L-Aspartate + Ammonia (R00485, EC 3.5.1.1). Catalysed by L-asparaginase: C0214_03815, C0214_23705.
- 3-Cyano-L-alanine => gamma-Glutamyl-beta-cyanoalanine. 3-Cyano-L-alanine + L-Glutamate <=> gamma-Glutamyl-beta-cyanoalanine + H2O (R03970, EC 2.3.2.2). Catalysed by gamma-glutamyltranspeptidase / glutathione hydrolase: ggt (C0214_08690).
- 3-Aminopropiononitrile => gamma-Glutamyl-beta-aminopropiononitrile. 3-Aminopropiononitrile + L-Glutamate <=> gamma-Glutamyl-beta-aminopropiononitrile + H2O (R03971, EC 2.3.2.2). Catalysed by gamma-glutamyltranspeptidase / glutathione hydrolase: ggt.
- Dhurrin => (S)-4-Hydroxymandelonitrile. Dhurrin + H2O <=> (S)-4-Hydroxymandelonitrile + beta-D-Glucose (R10035, EC 3.2.1.21). Catalysed by beta-glucosidase: C0214_14220.
- Glycine <=> L-Serine. 5,10-Methylenetetrahydrofolate + Glycine + H2O <=> Tetrahydrofolate + L-Serine (R00945, EC 2.1.2.1). Catalysed by glycine hydroxymethyltransferase: glyA (C0214_17600).
- Prunasin => Mandelonitrile. Prunasin + H2O <=> Mandelonitrile + D-Glucose (R02558, EC 3.2.1.21). Catalysed by beta-glucosidase: C0214_14220.
- Amygdalin => Prunasin. Prunasin + D-Glucose <=> Amygdalin + H2O (R02985, EC 3.2.1.21). Catalysed by beta-glucosidase: C0214_14220.
- Lotaustralin => (2R)-2-Hydroxy-2-methylbutanenitrile. Lotaustralin + H2O <=> (2R)-2-Hydroxy-2-methylbutanenitrile + beta-D-Glucose (R10039, EC 3.2.1.21). Catalysed by beta-glucosidase: C0214_14220.
- Linamarin => Acetone cyanohydrin. Linamarin + H2O <=> Acetone cyanohydrin + beta-D-Glucose (R10040, EC 3.2.1.21). Catalysed by beta-glucosidase: C0214_14220.
